MetaCyc:heme b biosynthesis I (aerobic) in an organism or community that the file does not name
Subsystem of Model Exported from COBRA Toolbox (emilpaulitz/PCM), a genome-scale metabolic model of an organism or community that the file does not name. It holds 9 reactions and 7 genes.

1. coproporphyrinogen III oxidase d0, EC 1.3.3.3
   O2, oxygen + 2 H+, proton + Coproporphyrinogen_III + 0.639149 prot_G00021 -> 2 H2O, water + Protoporphyrinogen_IX + 2 CO2, carbon dioxide  (chloroplast)
   Genes: ATBla_1_1G12410

2. protoporphyrinogen-IX:oxygen oxidoreductase, EC 1.3.3.4
   3 O2, oxygen + Protoporphyrinogen_IX + 2.22153 prot_G01087 -> 3 Hydrogen peroxide + Protoporphyrin  (chloroplast)
   Genes: ATBla_1_4G11730

3. protoheme ferro-lyase (protoporphyrin-forming), EC 4.98.1.1
   Protoporphyrin + Fe2+ + 183.091 prot_O04921 -> Heme + 2 H+, proton  (chloroplast)
   Genes: At2g30390

4. protoheme ferro-lyase (protoporphyrin-forming) (reversible), EC 4.98.1.1
   Heme + 2 H+, proton + 0.0271164 prot_O04921 -> Protoporphyrin + Fe2+  (chloroplast)
   Genes: At2g30390

5. protoheme ferro-lyase (protoporphyrin-forming), EC 4.98.1.1
   Protoporphyrin + Fe2+ + 40.071 prot_P42043 -> Heme + 2 H+, proton  (chloroplast)
   Genes: At5g26030

6. protoheme ferro-lyase (protoporphyrin-forming) (reversible), EC 4.98.1.1
   Heme + 2 H+, proton + 0.02492 prot_P42043 -> Protoporphyrin + Fe2+  (chloroplast)
   Genes: At5g26030

7. coproporphyrinogen III oxidase d0, EC 1.3.3.3
   O2, oxygen + 2 H+, proton + Coproporphyrinogen_III + 0.594184 prot_G01169 -> 2 H2O, water + Protoporphyrinogen_IX + 2 CO2, carbon dioxide  (chloroplast)
   Genes: ATBla_1_4G13310

8. uroporphyrinogen III decarboxylase d0, EC 4.1.1.37
   4 H+, proton + Uroporphyrinogen_III + 31.9444 prot_G00557 -> Coproporphyrinogen_III + 4 CO2, carbon dioxide  (chloroplast)
   Genes: ATBla_1_2G39650

9. uroporphyrinogen III decarboxylase d0, EC 4.1.1.37
   4 H+, proton + Uroporphyrinogen_III + 33.8906 prot_G00854 -> Coproporphyrinogen_III + 4 CO2, carbon dioxide  (chloroplast)
   Genes: ATBla_1_3G24010